bin6.mdl (vicru93/Community-scale-metabolic-modelling-in-AD): genome-scale metabolic model of an organism or community that the file does not name
File bin6.mdl.xml in the GitHub repository vicru93/Community-scale-metabolic-modelling-in-AD.

The model has 964 reactions, 952 metabolites and 1029 genes. Metabolites by compartment: cytosol 847, extracellular space 105.
The model file names no subsystems; reactions are grouped by the subsystem or pathway that their identifiers have in BiGG, VMH, KEGG or MetaCyc, so a group may be only a fragment of its pathway.

Subsystems (reactions, genes):
- Reactions with no subsystem: 112, 234
- Exchange and demand reactions: 108, 0
- Transport: 58, 46
- Purine metabolism: 56, 62
- Glycerophospholipid metabolism: 44, 18
- Pyrimidine metabolism: 34, 56
- Fatty acid biosynthesis: 33, 34
- Porphyrin and chlorophyll metabolism: 22, 23
- Lipopolysaccharide biosynthesis: 19, 28
- Glycolysis / Gluconeogenesis: 18, 41
- Phenylalanine, tyrosine and tryptophan biosynthesis: 18, 31
- Cysteine and methionine metabolism: 17, 36
- Transport, Inner Membrane: 17, 16
- Arginine and proline metabolism: 15, 21
- Nicotinate and nicotinamide metabolism: 14, 27
- Glycine, serine and threonine metabolism: 14, 26
- Valine, leucine and isoleucine biosynthesis: 14, 24
- Pantothenate and CoA biosynthesis: 12, 13
- Alanine, aspartate and glutamate metabolism: 12, 40
- Ubiquinone and other terpenoid-quinone biosynthesis: 12, 23
- Transport, extracellular: 12, 8
- Folate biosynthesis: 11, 13
- Terpenoid backbone biosynthesis: 11, 15
- Lysine biosynthesis: 11, 15
- Histidine metabolism: 10, 23
- Citrate cycle (TCA cycle): 9, 14
- Amino sugar and nucleotide sugar metabolism: 9, 13
- Riboflavin metabolism: 8, 5
- Starch and sucrose metabolism: 8, 12
- Fatty Acid Degradation: 8, 4
- One carbon pool by folate: 8, 15
- Peptidoglycan biosynthesis: 7, 10
- Cofactor and Prosthetic Group Biosynthesis: 7, 4
- Oxidative Phosphorylation: 7, 7
- biotin biosynthesis I: 7, 18
- Transport, Outer Membrane Porin: 7, 2
- Streptomycin biosynthesis: 6, 14
- Galactose metabolism: 6, 8
- Thiamine metabolism: 6, 9
- Nitrogen metabolism: 6, 12
- Inorganic Ion Transport and Metabolism: 6, 2
- Cell Envelope Biosynthesis: 6, 6
- Pentose phosphate pathway: 6, 14
- superpathway of chorismate metabolism: 5, 6
- Alternate Carbon Metabolism: 5, 14
- Murein Recycling: 5, 4
- Biotin metabolism: 5, 8
- Pyruvate metabolism: 5, 9
- Fructose and mannose metabolism: 4, 12
- Vitamin B6 metabolism: 4, 6
- Methane metabolism: 4, 8
- Phenylalanine metabolism: 4, 22
- Carbon fixation in photosynthetic organisms: 3, 10
- Valine, leucine and isoleucine degradation: 3, 6
- D-Glutamine and D-glutamate metabolism: 3, 6
- Transport, Mitochondrial: 3, 0
- Lysine degradation: 2, 1
- Amino Acid Metabolism: 2, 6
- Inositol phosphate metabolism: 2, 2
- Transport, periplasmatic: 2, 2
- Fatty acid activation: 2, 2
- Glutathione metabolism: 2, 4
- Butanoate metabolism: 2, 4
- Sulfur metabolism: 2, 2
- Glycerolipid metabolism: 2, 11
- beta-Alanine metabolism: 2, 4
- long-chain fatty acid activation: 2, 2
- D-Alanine metabolism: 2, 2
- Propanoate metabolism: 2, 7
- Nucleotide Salvage Pathway: 2, 2
- thiazole biosynthesis II (aerobic bacteria): 2, 4
- Biosynthesis of siderophore group nonribosomal peptides: 1, 2
- superpathway of (Kdo)2-lipid A biosynthesis: 1, 4
- Methionine Metabolism: 1, 2
- Cysteine Metabolism: 1, 4
- Transport, Outer Membrane: 1, 6
- Taurine and hypotaurine metabolism: 1, 8
- Selenoamino acid metabolism: 1, 2
- poly(ribitol phosphate) wall teichoic acid biosynthesis I (B. subtilis): 1, 2
- Transport, Peroxisomal: 1, 8
- L-lysine biosynthesis I: 1, 4
- Peptidoglycan Metabolism: 1, 4
- Glyoxylate and dicarboxylate metabolism: 1, 2
- Purine and Pyrimidine Biosynthesis: 1, 2
- Pentose and glucuronate interconversions: 1, 2
- superoxide radicals degradation: 1, 2
- Oxidoreduction of electron transfer metabolites: 1, 20
- rubber biosynthesis: 1, 2
- Lipid A-core biosynthesis (E. coli K-12): 1, 6
- Lipids: 1, 2
- molybdenum cofactor biosynthesis: 1, 2
- Tyrosine metabolism: 1, 2
- aerobic respiration I (cytochrome c): 1, 1
- enterobacterial common antigen biosynthesis: 1, 4
- phenylmercury acetate degradation: 1, 2
- pyruvate fermentation to hexanol (engineered): 1, 2
- Nucleotide Metabolism: 1, 2
- Aminobenzoate degradation: 1, 4
- 9-decynoate biosynthesis: 1, 4
- sedoheptulose bisphosphate bypass: 1, 2
- Sphingolipid metabolism: 1, 2
- superpathway of branched chain amino acid biosynthesis: 1, 2
- ATP biosynthesis: 1, 15
- thiamine diphosphate biosynthesis I (E. coli): 1, 3
- biotin biosynthesis II: 1, 2
- thiazole biosynthesis I (facultative anaerobic bacteria): 1, 2
- methylerythritol phosphate pathway I: 1, 2
- thioredoxin pathway: 1, 2
- autoinducer AI-2 degradation: 1, 2
- glycogen degradation I: 1, 4
- thiazole component of thiamine diphosphate biosynthesis I: 1, 3
- Tryptophan metabolism: 1, 0
- aminopropanol phosphate biosynthesis II: 1, 0
- L-lysine degradation VII: 1, 0
- Cofactor Metabolism: 1, 0
- Threonine and Lysine Metabolism: 1, 0
- Fatty acid elongation: 1, 0
- Teichoic acid biosynthesis: 1, 0
- superpathway of phospholipid biosynthesis I (bacteria): 1, 0
- Fatty acid oxidation: 1, 0
- Fatty Acid Metabolism: 1, 0

Biomass reaction GramNegativeBiomass: 0.0121667 DNA + 0.544167 Protein + 0.191167 mRNA + 0.00160004 CoA + 0.00160004 ACP + 0.00160004 NAD + 0.00160004 NADP + 0.00160004 K+ + 0.00160004 Mg + 0.00160004 fe3 + 0.00160004 Ca2+ + 0.00160004 Cl- + 0.00160004 Co2+ + 0.00160004 Cu2+ + 0.00160004 FAD + 0.00160004 Fe2+ + 0.00160004 Mn2+ + 0.00160004 Sulfate + 0.00160004 Zn2+ + 0.00160004 Pyridoxal phosphate + 0.00160004 Riboflavin + 0.00160004 S-Adenosyl-L-methionine + 0.00160004 10-Formyltetrahydrofolate + 0.00160004 Tetrahydrofolate + 0.00160004 5-Methyltetrahydrofolate + 0.00160004 GSH + 0.00160004 Heme + 0.00160004 Siroheme + 0.00160004 Spermidine + 0.00160004 Putrescine + 0.00160004 TPP + 0.00160004 Ubiquinone-8 + 0.00160004 2-Demethylmenaquinone 8 + 0.00160004 Menaquinone 8 + 0.00160004 Calomide + 0.0248035 Stearoylcardiolipin (B. subtilis) + 0.0248035 Phosphatidylglycerol dioctadecanoyl + 0.0248035 phosphatidylethanolamine dioctadecanoyl + 0.0320793 Lauroyl-KDO2-lipid IV(A) + 0.0320793 Bactoprenyl diphosphate + 0.0320793 Peptidoglycan polymer (n subunits) + 40 ATP + 40 H2O => 0.00160004 apo-ACP + 39.9984 Phosphate + 0.00160004 Dimethylbenzimidazole + 0.00160004 Cobinamide + 0.0320793 Peptidoglycan polymer (n-1 subunits) + 40 ADP + 40 H+ + Biomass